ROS detoxification in Bacillus cereus m1550
Subsystem of AGORA2 Bacillus cereus m1550, a genome-scale metabolic model of Bacillus cereus m1550, version 2.01. It holds 3 reactions and 24 genes.

1. Superoxide Dismutase (SPODM), EC 1.15.1.1
   2 H+ + 2 superoxide → Hydrogen peroxide + O2  (cytosol)
   Genes: (BCERE0011_RS26205 or BCERE0011_RS20525) or BCERE0011_RS06420 or BCERE0011_RS23665
   KEGG R00275; MetaNetX MNXR104498

2. hydrogen peroxide reductase (thioredoxin) (THIORDXi), EC 1.11.1.7
   Hydrogen peroxide + Reduced thioredoxin → 2 H2O + Oxidized thioredoxin  (cytosol)
   Genes: BCERE0011_RS03580 or WP_001053288.1 or BCERE0011_RS21690 or BCERE0011_RS01920 or WP_000841306.1 or BCERE0011_RS10820 or BCERE0011_RS06845 or WP_000448618.1 or WP_000634884.1 or BCERE0011_RS24115 or BCERE0011_RS10290
   MetaNetX MNXR84323

3. Hydrogen-Peroxide:Hydrogen-Peroxide Oxidoreductase Ec:1.11.1.6 (r0010)
   2 Hydrogen peroxide → 2 H2O + O2  (cytosol)
   Genes: (BCERE0011_RS23030 or WP_000500356.1 or WP_001069179.1 or WP_000348763.1 or BCERE0011_RS23035 or BCERE0011_RS05385 or WP_001003610.1 or BCERE0011_RS14320 or BCERE0011_RS04015) or (BCERE0011_RS23030 or WP_000500356.1 or WP_001069179.1 or WP_000348763.1 or BCERE0011_RS23035 or BCERE0011_RS05385 or WP_001003610.1 or BCERE0011_RS14320 or BCERE0011_RS04015)
   MetaNetX MNXR1045

Genes: BCERE0011_RS26205, BCERE0011_RS20525, BCERE0011_RS06420, BCERE0011_RS23665, BCERE0011_RS03580, WP_001053288.1, BCERE0011_RS21690, BCERE0011_RS01920, WP_000841306.1, BCERE0011_RS10820, BCERE0011_RS06845, WP_000448618.1, WP_000634884.1, BCERE0011_RS24115, BCERE0011_RS10290, BCERE0011_RS23030, WP_000500356.1, WP_001069179.1, WP_000348763.1, BCERE0011_RS23035, BCERE0011_RS05385, WP_001003610.1, BCERE0011_RS14320, BCERE0011_RS04015